One subsystem of KBase model GCF_000283655.1, a genome-scale metabolic model of Azospirillum lipoferum 4B: 7 reactions and 4 genes.
The model file names no subsystems; reactions are grouped by the subsystem or pathway that their identifiers have in BiGG, VMH, KEGG or MetaCyc, so a group may be only a fragment of its pathway.

1. Undecaprenyl-diphosphate phosphohydrolase, EC 3.6.1.27
   H2O + Bactoprenyl diphosphate -> Phosphate + 2 H+ + Undecaprenylphosphate  (cytosol)
   Genes: AZOLI_RS12595
   KEGG R05627

2. UDPMurAc(oyl-L-Ala-D-gamma-Glu-L-Lys-D-Ala-D-Ala):undecaprenyl-phosphate phospho-N-acetylmuramoyl-pentapeptide-transferase, EC 2.7.8.13
   Undecaprenylphosphate + UDPMurAc(oyl-L-Ala-D-gamma-Glu-L-Lys-D-Ala-D-Ala) <-> UMP + MurAc(oyl-L-Ala-D-gamma-Glu-L-Lys-D-Ala-D-Ala)-diphospho- undecaprenol  (cytosol)
   Genes: AZOLI_RS09220
   KEGG R05629

3. UDP-N-acetylmuramoyl-L-alanyl-gamma-D-glutamyl-meso-2,6-diaminopimeloyl-D-alanyl-D-alanine:undecaprenyl-phosphate phospho-N-acetylmuramoyl-pentapeptide-transferase, EC 2.7.8.13
   Undecaprenylphosphate + UDP-N-acetylmuramoyl-L-alanyl-D-glutamyl-6-carboxy-L-lysyl-D-alanyl- D-alanine <-> UMP + Undecaprenyl-diphospho-N-acetylmuramoyl-L-alanyl-D-glutamyl-meso-2-6-diaminopimeloyl-D-alanyl-D-alanine  (cytosol)
   Genes: AZOLI_RS09220
   KEGG R05630

4. UDP-N-acetyl-D-glucosamine:undecaprenyl-diphospho-N-acetylmuramoyl-L-alanyl-gamma-D-glutamyl-meso-2,6-diaminopimeloyl-D-alanyl-D-alanine 4-beta-N-acetylglucosaminlytransferase, EC 2.4.1.227
   UDP-N-acetylglucosamine + Undecaprenyl-diphospho-N-acetylmuramoyl-L-alanyl-D-glutamyl-meso-2-6-diaminopimeloyl-D-alanyl-D-alanine <-> UDP + Undecaprenyl-diphospho-N-acetylmuramoyl--N-acetylglucosamine-L-ala-D-glu-meso-2-6-diaminopimeloyl-D-ala-D-ala  (cytosol)
   Genes: AZOLI_RS09235
   KEGG R05032

5. Undecaprenyl-diphospho-N-acetylmuramoyl-(N-acetylglucosamine)-, EC 6.3.1.2
   ATP + NH3 + Undecaprenyl-diphospho-N-acetylmuramoyl--N-acetylglucosamine-L-ala-D-glu-meso-2-6-diaminopimeloyl-D-ala-D-ala -> ADP + Phosphate + H+ + Undecaprenyl-diphospho-N-acetylmuramoyl-(N-acetylglucosamine)-L-alanyl-D-glutaminyl-meso-2,6-diaminopimeloyl-D-alanyl-D-alanine  (cytosol)
   Genes: AZOLI_RS08150

6. UDP-N-acetyl-D-glucosamine:N-acetyl-alpha-D-muramyl(oyl-L-Ala-gamma-D-Glu-L-Lys-D-Ala-D-Ala)-diphosphoundecaprenol 4-beta-N-acetylglucosaminlytransferase, EC 2.4.1.227
   UDP-N-acetylglucosamine + MurAc(oyl-L-Ala-D-gamma-Glu-L-Lys-D-Ala-D-Ala)-diphospho- undecaprenol <-> UDP + Undecaprenyl-diphospho-N-acetylmuramoyl-(N-acetylglucosamine)-L-alanyl-gamma-D-glutamyl-L-lysyl-D-alanyl-D-alanine  (cytosol)
   Genes: AZOLI_RS09235
   KEGG R05662

7. Undecaprenyl-diphospho-N-acetylmuramoyl-(N-acetylglucosamine)-L-alanyl-gamma-D-glutamyl-L-lysyl-D-alanyl-D-alanine:ammonia ligase (ADP-forming), EC 6.3.5.-
   ATP + NH3 + Undecaprenyl-diphospho-N-acetylmuramoyl-(N-acetylglucosamine)-L-alanyl-gamma-D-glutamyl-L-lysyl-D-alanyl-D-alanine -> ADP + Phosphate + H+ + Undecaprenyl-diphospho-N-acetylmuramoyl-(N-acetylglucosamine)-L-alanyl-D-isoglutaminyl-L-lysyl-D-alanyl-D-alanine  (cytosol)
   Genes: AZOLI_RS08150
   KEGG R05030

Subsystem: Peptidoglycan biosynthesis